Vitamin E metabolism in Homo sapiens
Subsystem of Recon2.v04 (opencobra/cobratoolbox), a genome-scale metabolic model of Homo sapiens. It holds 24 reactions and 3 genes.

- ubiquinone-10 + alpha-tocopheryl hydroquinone <=> Ubiquinol-10 + alpha-tocopheryl quinone in the cytosol. RE2327, no gene assigned. PMID 9223282.
- 8alpha-hydroxytocopherone <=> alpha-tocopheryl quinone in the cytosol. RE2373, no gene assigned. PMID 10385606.
- Water + 7,8-epoxy-8alpha-hydroperoxytocopherone <=> Hydrogen peroxide + 5,6-epoxy-alpha-tocopheryl quinone in the cytosol. RE2375, no gene assigned. PMID 10385606.
- Water + 4alpha,5-epoxy-8alpha-hydroperoxytocopherone <=> Hydrogen peroxide + 2,3-epoxy-alpha-tocopheryl quinone in the cytosol. RE2377, no gene assigned. PMID 10385606.
- O2 + proton + Nicotinamide adenine dinucleotide phosphate - reduced + (+)-gama-tocopherol => Water + Nicotinamide adenine dinucleotide phosphate + 13'-hydroxy-gama-tocopherol in the cytosol. RE2382 (EC 1.14.13.30), no gene assigned. PMID 11997390.
- 2 O2 + proton + 2 Nicotinamide adenine dinucleotide phosphate - reduced + 13'-hydroxy-gama-tocopherol => 3 Water + 2 Nicotinamide adenine dinucleotide phosphate + 13'-carboxy-gama-tocopherol in the cytosol. RE2398 (EC 1.14.13.30), no gene assigned. PMID 11997390.
- O2 + proton + Nicotinamide adenine dinucleotide phosphate - reduced + (+)-gama-tocopherol => Water + Nicotinamide adenine dinucleotide phosphate + 13'-hydroxy-gama-tocopherol in the endoplasmic reticulum. RE2382 (EC 1.14.13.30), encoded by (CYP4F2) or (CYP4F3) or (CYP4F22). PMID 11997390.
- 2 O2 + proton + 2 Nicotinamide adenine dinucleotide phosphate - reduced + 13'-hydroxy-gama-tocopherol => 3 Water + 2 Nicotinamide adenine dinucleotide phosphate + 13'-carboxy-gama-tocopherol in the endoplasmic reticulum. RE2398 (EC 1.14.13.30), encoded by (CYP4F2) or (CYP4F3) or (CYP4F22). PMID 11997390.
- O2 + proton + Nicotinamide adenine dinucleotide phosphate - reduced + (+)-alpha-tocopherol => Water + Nicotinamide adenine dinucleotide phosphate + 13'-hydroxy-alpha-tocopherol in the cytosol. RE2387 (EC 1.14.13.30), no gene assigned. PMID 11997390.
- 2 O2 + proton + 2 Nicotinamide adenine dinucleotide phosphate - reduced + 13'-hydroxy-alpha-tocopherol => 3 Water + 2 Nicotinamide adenine dinucleotide phosphate + 13'-carboxy-alpha-tocopherol in the cytosol. RE2383 (EC 1.14.13.30), no gene assigned. PMID 11997390.
- O2 + proton + Nicotinamide adenine dinucleotide phosphate - reduced + (+)-alpha-tocopherol => Water + Nicotinamide adenine dinucleotide phosphate + 13'-hydroxy-alpha-tocopherol in the endoplasmic reticulum. RE2387 (EC 1.14.13.30), encoded by (CYP4F2) or (CYP4F3) or (CYP4F22). PMID 11997390.
- 2 O2 + proton + 2 Nicotinamide adenine dinucleotide phosphate - reduced + 13'-hydroxy-alpha-tocopherol => 3 Water + 2 Nicotinamide adenine dinucleotide phosphate + 13'-carboxy-alpha-tocopherol in the endoplasmic reticulum. RE2383 (EC 1.14.13.30), encoded by (CYP4F2) or (CYP4F3) or (CYP4F22). PMID 11997390.
- carbon dioxide + peroxynitrite <=> nitrosoperoxycarbonate in the cytosol. RE2533, no gene assigned. PMID 9425126.
- (+)-gama-tocopherol => proton + Nitrite + gama-tocopheroxyl radical in the cytosol. RE2704, no gene assigned. PMID 9789014. Closed in the default model.
- Nitrite + gama-tocopheroxyl radical <=> 5-nitro-gama-tocopherol in the cytosol. RE2705, no gene assigned. PMID 11890747, 9789014.
- proton + (+)-gama-tocopherol + peroxynitrite <=> Water + 5-nitro-gama-tocopherol in the cytosol. RE2948, no gene assigned. PMID 11890747.
- Water + gama-tocopheroxyl radical <=> proton + 8alpha-hydroxy-gama-tocopherone in the cytosol. RE3636, no gene assigned. PMID 10385606, 11722951, 9789014.
- 8alpha-hydroxy-gama-tocopherone <=> gama-tocopheryl quinone in the cytosol. RE3295, no gene assigned. PMID 11722951, 9789014.
- 2 O2 + proton + 2 Nicotinamide adenine dinucleotide phosphate - reduced + 13'-hydroxy-gama-tocotrienol => 3 Water + 2 Nicotinamide adenine dinucleotide phosphate + 13'-carboxy-gama-tocotrienol in the cytosol. RE3440 (EC 1.14.13.30), no gene assigned. PMID 10191290, 11997390, 12368403.
- 2 O2 + proton + 2 Nicotinamide adenine dinucleotide phosphate - reduced + 13'-hydroxy-gama-tocotrienol => 3 Water + 2 Nicotinamide adenine dinucleotide phosphate + 13'-carboxy-gama-tocotrienol in the endoplasmic reticulum. RE3440 (EC 1.14.13.30), encoded by (CYP4F2) or (CYP4F3) or (CYP4F22). PMID 10191290, 11997390, 12368403.
- O2 + proton + Nicotinamide adenine dinucleotide phosphate - reduced + alpha-tocotrienol => Water + Nicotinamide adenine dinucleotide phosphate + 13'-hydroxy-alpha-tocotrienol in the cytosol. RE3464 (EC 1.14.13.30), no gene assigned. PMID 10191290, 11997390, 12368403.
- 2 O2 + proton + 2 Nicotinamide adenine dinucleotide phosphate - reduced + 13'-hydroxy-alpha-tocotrienol => 3 Water + 2 Nicotinamide adenine dinucleotide phosphate + 13'-carboxy-alpha-tocotrienol in the cytosol. RE3370 (EC 1.14.13.30), no gene assigned. PMID 10191290, 11997390, 12368403.
- O2 + proton + Nicotinamide adenine dinucleotide phosphate - reduced + alpha-tocotrienol => Water + Nicotinamide adenine dinucleotide phosphate + 13'-hydroxy-alpha-tocotrienol in the endoplasmic reticulum. RE3464 (EC 1.14.13.30), encoded by (CYP4F2) or (CYP4F3) or (CYP4F22). PMID 10191290, 11997390, 12368403.
- 2 O2 + proton + 2 Nicotinamide adenine dinucleotide phosphate - reduced + 13'-hydroxy-alpha-tocotrienol => 3 Water + 2 Nicotinamide adenine dinucleotide phosphate + 13'-carboxy-alpha-tocotrienol in the endoplasmic reticulum. RE3370 (EC 1.14.13.30), encoded by (CYP4F2) or (CYP4F3) or (CYP4F22). PMID 10191290, 11997390, 12368403.

Genes: CYP4F2, CYP4F3, CYP4F22